Beta-alanine metabolism in Helicobacter pylori 8A3
Subsystem of AGORA2 Helicobacter pylori 8A3, a genome-scale metabolic model of Helicobacter pylori 8A3, version 2.01. It holds 3 reactions and 7 genes.
Reactions are grouped by the subsystem they have in other AGORA2 strains.

- 4-Aminobutanal + Water + Nicotinamide adenine dinucleotide → 4-Aminobutanoate + 2 proton + Nicotinamide adenine dinucleotide - reduced in the cytoplasm. Aminobutyraldehyde Dehydrogenase (EC 1.2.1.-, 1.2.1.19, 1.2.1.3), encoded by HP8A3_RS04215 or WP_000860852.1.
- L-aspartate + proton → beta-alanine + Carbon dioxide in the cytoplasm. Aspartate 1-Decarboxylase (EC 4.1.1.11, 4.1.1.15), encoded by WP_000142212.1 or HP8A3_RS00775 or HP8A3_RS00260 or speA [WP_001158557.1].
- Anserine + Water ⇌ 3-Methylhistidine + beta-alanine in the cytoplasm. beta-Alanyl-N(pai)-methyl-L-histidine hydrolase, encoded by HP8A3_RS07580.

Genes: HP8A3_RS04215, WP_000860852.1, WP_000142212.1, HP8A3_RS00775, HP8A3_RS00260, speA, HP8A3_RS07580